glycerol-3-phosphate to fumarate electron transfer in an organism or community that the file does not name
Subsystem of azospira_genomic (mishakula-group/community_sampling), a genome-scale metabolic model of an organism or community that the file does not name. It holds 4 reactions and 2 genes.
The model file names no subsystems; reactions are grouped by the subsystem or pathway that their identifiers have in BiGG, VMH, KEGG or MetaCyc, so a group may be only a fragment of its pathway.

1. fumarate reductase, EC 1.3.5.1
   Fumarate0 + Menaquinol 80 -> Succinate0 + Menaquinone 80  (oryzae_c)
   Genes: oryzae_NC_016616_1_2350975_2352750 or oryzae_NC_016616_1_2352799_2353485 Closed in the default model.

2. fumarate reductase complex (i.e. FRD, involved in anaerobic respiration, repressed in aerobic respiration), EC 1.3.5.1
   Succinate0 [oryzae_c] + Ubiquinone-80 [oryzae_c] + 0.01 oryzae_SUCDi_oryzae_c upper bound [fraction_reaction] -> Fumarate0 [oryzae_c] + Ubiquinol-80 [oryzae_c]
   Genes: oryzae_NC_016616_1_2350975_2352750 or oryzae_NC_016616_1_2352799_2353485

3. fumarate reductase, EC 1.3.5.1
   Fumarate0 [oryzae_c] + 2-Demethylmenaquinol 80 [oryzae_c] + 0.01 oryzae_rxn08528_oryzae_c0_oryzae_c upper bound [fraction_reaction] -> Succinate0 [oryzae_c] + 2-Demethylmenaquinone 80 [oryzae_c]
   Genes: oryzae_NC_016616_1_2350975_2352750 or oryzae_NC_016616_1_2352799_2353485

4. succinate dehydrogenase (menaquinol 7:0 proton), EC 1.3.5.1
   Fumarate0 [oryzae_c] + mql70 [oryzae_e] + 0.01 oryzae_rxn13706_c0 upper bound [fraction_reaction] <-> Succinate0 [oryzae_c] + Menaquinone 70 [oryzae_e] + 0.01 oryzae_rxn13706_c0 lower bound [fraction_reaction]
   Genes: oryzae_NC_016616_1_2350975_2352750 or oryzae_NC_016616_1_2352799_2353485